Phosphotransferase system (PTS) - Streptococcus thermophilus LMG 18311
KEGG pathway stl02060
Organism: Streptococcus thermophilus LMG 18311 (Prokaryotes > Bacteria > Bacilli > Streptococcus)
Genes are placed on KEGG's reference pathway by orthology. The organism may not use every step.
Class: Environmental Information Processing > Membrane transport

[Interactions and regulation (reference wiring, genes placed by orthology)]
ptsI activates ptsH by phosphorylation.
ptsH activates stu0192 [crr], scrA, celB and the complex of manN + manM + manL by phosphorylation.
stu0192 [crr] is linked to D-Glucose 6-phosphate (relation type not given).
The complex of manN + manM + manL is linked to D-Mannose 6-phosphate (relation type not given).
stu0192 [crr] is linked to Maltose 6'-phosphate/D-Glucose 6-phosphate (relation type not given).
scrA is linked to Sucrose 6-phosphate (relation type not given).
stu0192 [crr] is linked to Arbutin 6-phosphate/Salicin 6-phosphate/6-Phospho-beta-D-glucosyl-(1,4)-D-glucose (relation type not given).
stu0192 [crr] is linked to N-Acetylmuramic acid 6-phosphate (relation type not given).
stu0192 [crr] is linked to alpha,alpha'-Trehalose 6-phosphate (relation type not given).
celB is linked to N,N'-Diacetylchitobiose 6'-phosphate/6-Phospho-beta-D-glucosyl-(1,4)-D-glucose (relation type not given).
D-Glucose is linked to stu0192 [crr] (relation type not given).
D-Mannose is linked to the complex of manN + manM + manL (relation type not given).
fruB is linked to beta-D-Fructose 1,6-bisphosphate (relation type not given).
Maltose/D-Glucose is linked to stu0192 [crr] (relation type not given).
Sucrose is linked to scrA (relation type not given).
Arbutin/Salicin/Cellobiose is linked to stu0192 [crr] (relation type not given).
alpha,alpha-Trehalose is linked to stu0192 [crr] (relation type not given).
N-Acetylmuramate is linked to stu0192 [crr] (relation type not given).
Cellobiose/Chitobiose is linked to celB (relation type not given).

[Genes]
ptsI (stu1264): phosphoenolpyruvate:sugar phosphotransferase system enzyme I [K08483; EC 2.7.3.9]
ptsH (stu1265): phosphocarrier protein HPr (histidine-containing protein) [K02784]
stu0192: glucose PTS enzyme component IIABC, truncated [K02777; EC 2.7.1.-]
stu0191: glucose PTS enzyme component IIABC, truncated [K20108; EC 2.7.1.208]
scrA (stu1734): sucrose PTS component II [K02810; EC 2.7.1.211]
celB (stu1368): similar to cellobiose PTS system component IIC [K02761]
manL (stu0333): mannose PTS system component IIAB [K02794; EC 2.7.1.191]
manM (stu0332): mannose PTS system component IIC [K02795]
manN (stu0331): mannose PTS system component IID [K02796]
fruB (stu0400): fructose-1-phosphate kinase [K00882; EC 2.7.1.56]
